Pathway: Fatty acid metabolism - Bathycoccus prasinos
KEGG pathway bpg01212
Organism: Bathycoccus prasinos (Eukaryotes > Plants > Green algae > Mamiellophyceae)
The steps and any description are KEGG's general ones. This genome's genes are matched to them by orthology.
Class: Pathway map

[Fatty acid biosynthesis, elongation (module M00083, complete in this genome)]
(1) Acetyl-[acyl-carrier protein] + Malonyl-[acyl-carrier protein] => Acetoacetyl-[acp]. Acetyl-[acyl-carrier protein] + Malonyl-[acyl-carrier protein] <=> Acetoacetyl-[acp] + CO2 + Acyl-carrier protein (R04355, EC 2.3.1.179). Catalysed by 3-oxoacyl-[acyl-carrier-protein] synthase II: Bathy02g00020, Bathy02g01440, Bathy14g02260.
(2) Acetoacetyl-[acp] => (3R)-3-Hydroxybutanoyl-[acyl-carrier protein]. (3R)-3-Hydroxybutanoyl-[acyl-carrier protein] + NADP+ <=> Acetoacetyl-[acp] + NADPH + H+ (R04533, EC 1.1.1.100). Catalysed by 3-oxoacyl-[acyl-carrier protein] reductase: Bathy01g02150.
(3) (3R)-3-Hydroxybutanoyl-[acyl-carrier protein] => But-2-enoyl-[acyl-carrier protein]. (3R)-3-Hydroxybutanoyl-[acyl-carrier protein] <=> But-2-enoyl-[acyl-carrier protein] + H2O (R04428, EC 4.2.1.59). Catalysed by 3-hydroxyacyl-[acyl-carrier-protein] dehydratase: Bathy09g04270.
(4) But-2-enoyl-[acyl-carrier protein] => Butyryl-[acp]. Butyryl-[acp] + NAD+ <=> But-2-enoyl-[acyl-carrier protein] + NADH + H+ (R04429, EC 1.3.1.9). Catalysed by enoyl-[acyl-carrier protein] reductase I: Bathy04g03720. Alternatively: Butyryl-[acp] + NADP+ <=> But-2-enoyl-[acyl-carrier protein] + NADPH + H+ (R04430, EC 1.3.1.10, 1.3.1.-). Catalysed by enoyl-[acyl-carrier protein] reductase I: Bathy04g03720; mitochondrial enoyl-[acyl-carrier protein] reductase / trans-2-enoyl-CoA reductase: Bathy06g01630.
(5) Butyryl-[acp] + Malonyl-[acyl-carrier protein] => 3-Oxohexanoyl-[acp]. Butyryl-[acp] + Malonyl-[acyl-carrier protein] <=> 3-Oxohexanoyl-[acp] + CO2 + Acyl-carrier protein (R04952, EC 2.3.1.179). Catalysed by 3-oxoacyl-[acyl-carrier-protein] synthase II: Bathy02g00020, Bathy02g01440, Bathy14g02260.
(6) 3-Oxohexanoyl-[acp] => (3R)-3-Hydroxyhexanoyl-[acyl-carrier protein]. (3R)-3-Hydroxyhexanoyl-[acyl-carrier protein] + NADP+ <=> 3-Oxohexanoyl-[acp] + NADPH + H+ (R04953, EC 1.1.1.100). Catalysed by 3-oxoacyl-[acyl-carrier protein] reductase: Bathy01g02150.
(7) (3R)-3-Hydroxyhexanoyl-[acyl-carrier protein] => trans-Hex-2-enoyl-[acp]. (3R)-3-Hydroxyhexanoyl-[acyl-carrier protein] <=> trans-Hex-2-enoyl-[acp] + H2O (R04954, EC 4.2.1.59). Catalysed by 3-hydroxyacyl-[acyl-carrier-protein] dehydratase: Bathy09g04270.
(8) trans-Hex-2-enoyl-[acp] => Hexanoyl-[acp]. Hexanoyl-[acp] + NAD+ <=> trans-Hex-2-enoyl-[acp] + NADH + H+ (R04955, EC 1.3.1.9). Catalysed by enoyl-[acyl-carrier protein] reductase I: Bathy04g03720. Alternatively: Hexanoyl-[acp] + NADP+ <=> trans-Hex-2-enoyl-[acp] + NADPH + H+ (R04956, EC 1.3.1.10, 1.3.1.-). Catalysed by enoyl-[acyl-carrier protein] reductase I: Bathy04g03720; mitochondrial enoyl-[acyl-carrier protein] reductase / trans-2-enoyl-CoA reductase: Bathy06g01630.
(9) Hexanoyl-[acp] + Malonyl-[acyl-carrier protein] => 3-Oxooctanoyl-[acp]. Hexanoyl-[acp] + Malonyl-[acyl-carrier protein] <=> 3-Oxooctanoyl-[acp] + CO2 + Acyl-carrier protein (R04957, EC 2.3.1.179). Catalysed by 3-oxoacyl-[acyl-carrier-protein] synthase II: Bathy02g00020, Bathy02g01440, Bathy14g02260.
(10) 3-Oxooctanoyl-[acp] => (3R)-3-Hydroxyoctanoyl-[acyl-carrier protein]. (3R)-3-Hydroxyoctanoyl-[acyl-carrier protein] + NADP+ <=> 3-Oxooctanoyl-[acp] + NADPH + H+ (R04536, EC 1.1.1.100). Catalysed by 3-oxoacyl-[acyl-carrier protein] reductase: Bathy01g02150.
(11) (3R)-3-Hydroxyoctanoyl-[acyl-carrier protein] => trans-Oct-2-enoyl-[acp]. (3R)-3-Hydroxyoctanoyl-[acyl-carrier protein] <=> trans-Oct-2-enoyl-[acp] + H2O (R04537, EC 4.2.1.59). Catalysed by 3-hydroxyacyl-[acyl-carrier-protein] dehydratase: Bathy09g04270.
(12) trans-Oct-2-enoyl-[acp] => Octanoyl-[acp]. Octanoyl-[acp] + NAD+ <=> trans-Oct-2-enoyl-[acp] + NADH + H+ (R04958, EC 1.3.1.9). Catalysed by enoyl-[acyl-carrier protein] reductase I: Bathy04g03720. Alternatively: Octanoyl-[acp] + NADP+ <=> trans-Oct-2-enoyl-[acp] + NADPH + H+ (R04959, EC 1.3.1.10, 1.3.1.-). Catalysed by enoyl-[acyl-carrier protein] reductase I: Bathy04g03720; mitochondrial enoyl-[acyl-carrier protein] reductase / trans-2-enoyl-CoA reductase: Bathy06g01630.
(13) Octanoyl-[acp] + Malonyl-[acyl-carrier protein] => 3-Oxodecanoyl-[acp]. Octanoyl-[acp] + Malonyl-[acyl-carrier protein] <=> 3-Oxodecanoyl-[acp] + CO2 + Acyl-carrier protein (R04960, EC 2.3.1.179). Catalysed by 3-oxoacyl-[acyl-carrier-protein] synthase II: Bathy02g00020, Bathy02g01440, Bathy14g02260.
(14) 3-Oxodecanoyl-[acp] => (3R)-3-Hydroxydecanoyl-[acyl-carrier protein]. (3R)-3-Hydroxydecanoyl-[acyl-carrier protein] + NADP+ <=> 3-Oxodecanoyl-[acp] + NADPH (R04534, EC 1.1.1.100). Catalysed by 3-oxoacyl-[acyl-carrier protein] reductase: Bathy01g02150.
(15) (3R)-3-Hydroxydecanoyl-[acyl-carrier protein] => trans-Dec-2-enoyl-[acp]. (3R)-3-Hydroxydecanoyl-[acyl-carrier protein] <=> trans-Dec-2-enoyl-[acp] + H2O (R04535, EC 4.2.1.59). Catalysed by 3-hydroxyacyl-[acyl-carrier-protein] dehydratase: Bathy09g04270.
(16) trans-Dec-2-enoyl-[acp] => Decanoyl-[acp]. Decanoyl-[acp] + NAD+ <=> trans-Dec-2-enoyl-[acp] + NADH + H+ (R04961, EC 1.3.1.9). Catalysed by enoyl-[acyl-carrier protein] reductase I: Bathy04g03720. Alternatively: Decanoyl-[acp] + NADP+ <=> trans-Dec-2-enoyl-[acp] + NADPH + H+ (R04962, EC 1.3.1.10, 1.3.1.-). Catalysed by enoyl-[acyl-carrier protein] reductase I: Bathy04g03720; mitochondrial enoyl-[acyl-carrier protein] reductase / trans-2-enoyl-CoA reductase: Bathy06g01630.
(17) Decanoyl-[acp] + Malonyl-[acyl-carrier protein] => 3-Oxododecanoyl-[acp]. Decanoyl-[acp] + Malonyl-[acyl-carrier protein] <=> 3-Oxododecanoyl-[acp] + CO2 + Acyl-carrier protein (R04963, EC 2.3.1.179). Catalysed by 3-oxoacyl-[acyl-carrier-protein] synthase II: Bathy02g00020, Bathy02g01440, Bathy14g02260.
(18) 3-Oxododecanoyl-[acp] => (3R)-3-Hydroxydodecanoyl-[acyl-carrier protein]. (3R)-3-Hydroxydodecanoyl-[acyl-carrier protein] + NADP+ <=> 3-Oxododecanoyl-[acp] + NADPH + H+ (R04964, EC 1.1.1.100). Catalysed by 3-oxoacyl-[acyl-carrier protein] reductase: Bathy01g02150.
(19) (3R)-3-Hydroxydodecanoyl-[acyl-carrier protein] => trans-Dodec-2-enoyl-[acp]. (3R)-3-Hydroxydodecanoyl-[acyl-carrier protein] <=> trans-Dodec-2-enoyl-[acp] + H2O (R04965, EC 4.2.1.59). Catalysed by 3-hydroxyacyl-[acyl-carrier-protein] dehydratase: Bathy09g04270.
(20) trans-Dodec-2-enoyl-[acp] => Dodecanoyl-[acyl-carrier protein]. Dodecanoyl-[acyl-carrier protein] + NAD+ <=> trans-Dodec-2-enoyl-[acp] + NADH + H+ (R04724, EC 1.3.1.9). Catalysed by enoyl-[acyl-carrier protein] reductase I: Bathy04g03720. Alternatively: Dodecanoyl-[acyl-carrier protein] + NADP+ <=> trans-Dodec-2-enoyl-[acp] + NADPH + H+ (R04725, EC 1.3.1.10, 1.3.1.-). Catalysed by enoyl-[acyl-carrier protein] reductase I: Bathy04g03720; mitochondrial enoyl-[acyl-carrier protein] reductase / trans-2-enoyl-CoA reductase: Bathy06g01630.
(21) Dodecanoyl-[acyl-carrier protein] + Malonyl-[acyl-carrier protein] => 3-Oxotetradecanoyl-[acp]. Dodecanoyl-[acyl-carrier protein] + Malonyl-[acyl-carrier protein] <=> 3-Oxotetradecanoyl-[acp] + CO2 + Acyl-carrier protein (R04726, EC 2.3.1.179). Catalysed by 3-oxoacyl-[acyl-carrier-protein] synthase II: Bathy02g00020, Bathy02g01440, Bathy14g02260.
(22) 3-Oxotetradecanoyl-[acp] => (3R)-3-Hydroxytetradecanoyl-[acyl-carrier protein]. (3R)-3-Hydroxytetradecanoyl-[acyl-carrier protein] + NADP+ <=> 3-Oxotetradecanoyl-[acp] + NADPH + H+ (R04566, EC 1.1.1.100). Catalysed by 3-oxoacyl-[acyl-carrier protein] reductase: Bathy01g02150.
(23) (3R)-3-Hydroxytetradecanoyl-[acyl-carrier protein] => trans-Tetradec-2-enoyl-[acp]. (3R)-3-Hydroxytetradecanoyl-[acyl-carrier protein] <=> trans-Tetradec-2-enoyl-[acp] + H2O (R04568, EC 4.2.1.59). Catalysed by 3-hydroxyacyl-[acyl-carrier-protein] dehydratase: Bathy09g04270.
(24) trans-Tetradec-2-enoyl-[acp] => Tetradecanoyl-[acp]. Tetradecanoyl-[acp] + NAD+ <=> trans-Tetradec-2-enoyl-[acp] + NADH + H+ (R04966, EC 1.3.1.9). Catalysed by enoyl-[acyl-carrier protein] reductase I: Bathy04g03720. Alternatively: Tetradecanoyl-[acp] + NADP+ <=> trans-Tetradec-2-enoyl-[acp] + NADPH + H+ (R04967, EC 1.3.1.10, 1.3.1.-). Catalysed by enoyl-[acyl-carrier protein] reductase I: Bathy04g03720; mitochondrial enoyl-[acyl-carrier protein] reductase / trans-2-enoyl-CoA reductase: Bathy06g01630.
(25) Tetradecanoyl-[acp] + Malonyl-[acyl-carrier protein] => 3-Oxohexadecanoyl-[acp]. Tetradecanoyl-[acp] + Malonyl-[acyl-carrier protein] <=> 3-Oxohexadecanoyl-[acp] + CO2 + Acyl-carrier protein (R04968, EC 2.3.1.179). Catalysed by 3-oxoacyl-[acyl-carrier-protein] synthase II: Bathy02g00020, Bathy02g01440, Bathy14g02260.
(26) 3-Oxohexadecanoyl-[acp] => (3R)-3-Hydroxypalmitoyl-[acyl-carrier protein]. (3R)-3-Hydroxypalmitoyl-[acyl-carrier protein] + NADP+ <=> 3-Oxohexadecanoyl-[acp] + NADPH + H+ (R04543, EC 1.1.1.100). Catalysed by 3-oxoacyl-[acyl-carrier protein] reductase: Bathy01g02150.
(27) (3R)-3-Hydroxypalmitoyl-[acyl-carrier protein] => trans-Hexadec-2-enoyl-[acp]. (3R)-3-Hydroxypalmitoyl-[acyl-carrier protein] <=> trans-Hexadec-2-enoyl-[acp] + H2O (R04544, EC 4.2.1.59). Catalysed by 3-hydroxyacyl-[acyl-carrier-protein] dehydratase: Bathy09g04270.
(28) trans-Hexadec-2-enoyl-[acp] => Hexadecanoyl-[acp]. Hexadecanoyl-[acp] + NAD+ <=> trans-Hexadec-2-enoyl-[acp] + NADH + H+ (R04969, EC 1.3.1.9). Catalysed by enoyl-[acyl-carrier protein] reductase I: Bathy04g03720. Alternatively: Hexadecanoyl-[acp] + NADP+ <=> trans-Hexadec-2-enoyl-[acp] + NADPH + H+ (R04970, EC 1.3.1.10, 1.3.1.-). Catalysed by enoyl-[acyl-carrier protein] reductase I: Bathy04g03720; mitochondrial enoyl-[acyl-carrier protein] reductase / trans-2-enoyl-CoA reductase: Bathy06g01630.

[beta-Oxidation (module M00087, complete in this genome)]
(1) Palmitoyl-CoA => trans-Hexadec-2-enoyl-CoA. Palmitoyl-CoA + FAD <=> trans-Hexadec-2-enoyl-CoA + FADH2 (R01279, EC 1.3.3.6, 1.3.8.7). Catalysed by acyl-CoA oxidase: Bathy01g02720, Bathy02g05180, Bathy07g02510; acyl-CoA dehydrogenase: Bathy01g00240.
(2) trans-Hexadec-2-enoyl-CoA <=> (S)-3-Hydroxyhexadecanoyl-CoA. (S)-3-Hydroxyhexadecanoyl-CoA <=> trans-Hexadec-2-enoyl-CoA + H2O (R04738, EC 4.2.1.17). Catalysed by enoyl-CoA hydratase/3-hydroxyacyl-CoA dehydrogenase: Bathy07g02240.
(3) (S)-3-Hydroxyhexadecanoyl-CoA <=> 3-Oxopalmitoyl-CoA. (S)-3-Hydroxyhexadecanoyl-CoA + NAD+ <=> 3-Oxopalmitoyl-CoA + NADH + H+ (R04737, EC 1.1.1.211, 1.1.1.35). Catalysed by enoyl-CoA hydratase/3-hydroxyacyl-CoA dehydrogenase: Bathy07g02240.
(4) 3-Oxopalmitoyl-CoA <=> Tetradecanoyl-CoA + Acetyl-CoA. Tetradecanoyl-CoA + Acetyl-CoA <=> CoA + 3-Oxopalmitoyl-CoA (R03991, EC 2.3.1.16). Catalysed by acetyl-CoA acyltransferase 1: Bathy05g04770.
(5) Tetradecanoyl-CoA => trans-Tetradec-2-enoyl-CoA. Tetradecanoyl-CoA + FAD <=> trans-Tetradec-2-enoyl-CoA + FADH2 (R03990, EC 1.3.3.6, 1.3.8.7). Catalysed by acyl-CoA oxidase: Bathy01g02720, Bathy02g05180, Bathy07g02510; acyl-CoA dehydrogenase: Bathy01g00240.
(6) trans-Tetradec-2-enoyl-CoA <=> (S)-3-Hydroxytetradecanoyl-CoA. (S)-3-Hydroxytetradecanoyl-CoA <=> trans-Tetradec-2-enoyl-CoA + H2O (R04740, EC 4.2.1.17). Catalysed by enoyl-CoA hydratase/3-hydroxyacyl-CoA dehydrogenase: Bathy07g02240.
(7) (S)-3-Hydroxytetradecanoyl-CoA <=> 3-Oxotetradecanoyl-CoA. (S)-3-Hydroxytetradecanoyl-CoA + NAD+ <=> 3-Oxotetradecanoyl-CoA + NADH (R04739, EC 1.1.1.211, 1.1.1.35). Catalysed by enoyl-CoA hydratase/3-hydroxyacyl-CoA dehydrogenase: Bathy07g02240.
(8) 3-Oxotetradecanoyl-CoA <=> Lauroyl-CoA + Acetyl-CoA. Lauroyl-CoA + Acetyl-CoA <=> CoA + 3-Oxotetradecanoyl-CoA (R03858, EC 2.3.1.16). Catalysed by acetyl-CoA acyltransferase 1: Bathy05g04770.
(9) Lauroyl-CoA => 2-trans-Dodecenoyl-CoA. Lauroyl-CoA + FAD <=> 2-trans-Dodecenoyl-CoA + FADH2 (R03857, EC 1.3.3.6, 1.3.8.7). Catalysed by acyl-CoA oxidase: Bathy01g02720, Bathy02g05180, Bathy07g02510; acyl-CoA dehydrogenase: Bathy01g00240.
(10) 2-trans-Dodecenoyl-CoA <=> (S)-3-Hydroxydodecanoyl-CoA. (S)-3-Hydroxydodecanoyl-CoA <=> 2-trans-Dodecenoyl-CoA + H2O (R04170, EC 4.2.1.17). Catalysed by enoyl-CoA hydratase/3-hydroxyacyl-CoA dehydrogenase: Bathy07g02240.
(11) (S)-3-Hydroxydodecanoyl-CoA <=> 3-Oxododecanoyl-CoA. (S)-3-Hydroxydodecanoyl-CoA + NAD+ <=> 3-Oxododecanoyl-CoA + NADH + H+ (R04741, EC 1.1.1.211, 1.1.1.35). Catalysed by enoyl-CoA hydratase/3-hydroxyacyl-CoA dehydrogenase: Bathy07g02240.
(12) 3-Oxododecanoyl-CoA <=> Decanoyl-CoA + Acetyl-CoA. Decanoyl-CoA + Acetyl-CoA <=> CoA + 3-Oxododecanoyl-CoA (R04742, EC 2.3.1.16). Catalysed by acetyl-CoA acyltransferase 1: Bathy05g04770.
(13) Decanoyl-CoA => trans-Dec-2-enoyl-CoA. Decanoyl-CoA + FAD <=> trans-Dec-2-enoyl-CoA + FADH2 (R04754, EC 1.3.3.6, 1.3.8.7). Catalysed by acyl-CoA oxidase: Bathy01g02720, Bathy02g05180, Bathy07g02510; acyl-CoA dehydrogenase: Bathy01g00240.
(14) trans-Dec-2-enoyl-CoA <=> (S)-Hydroxydecanoyl-CoA. (S)-Hydroxydecanoyl-CoA <=> trans-Dec-2-enoyl-CoA + H2O (R04744, EC 4.2.1.17). Catalysed by enoyl-CoA hydratase/3-hydroxyacyl-CoA dehydrogenase: Bathy07g02240.
(15) (S)-Hydroxydecanoyl-CoA <=> 3-Oxodecanoyl-CoA. (S)-Hydroxydecanoyl-CoA + NAD+ <=> 3-Oxodecanoyl-CoA + NADH + H+ (R04743, EC 1.1.1.211, 1.1.1.35). Catalysed by enoyl-CoA hydratase/3-hydroxyacyl-CoA dehydrogenase: Bathy07g02240.
(16) 3-Oxodecanoyl-CoA <=> Octanoyl-CoA + Acetyl-CoA. Octanoyl-CoA + Acetyl-CoA <=> CoA + 3-Oxodecanoyl-CoA (R03778, EC 2.3.1.16). Catalysed by acetyl-CoA acyltransferase 1: Bathy05g04770.
(17) Octanoyl-CoA => trans-Oct-2-enoyl-CoA. Octanoyl-CoA + FAD <=> trans-Oct-2-enoyl-CoA + FADH2 (R03777, EC 1.3.3.6, 1.3.8.7). Catalysed by acyl-CoA oxidase: Bathy01g02720, Bathy02g05180, Bathy07g02510; acyl-CoA dehydrogenase: Bathy01g00240.
(18) trans-Oct-2-enoyl-CoA <=> (S)-3-Hydroxyoctanoyl-CoA. (S)-3-Hydroxyoctanoyl-CoA <=> trans-Oct-2-enoyl-CoA + H2O (R04746, EC 4.2.1.17). Catalysed by enoyl-CoA hydratase/3-hydroxyacyl-CoA dehydrogenase: Bathy07g02240.
(19) (S)-3-Hydroxyoctanoyl-CoA <=> 3-Oxooctanoyl-CoA. (S)-3-Hydroxyoctanoyl-CoA + NAD+ <=> 3-Oxooctanoyl-CoA + NADH + H+ (R04745, EC 1.1.1.211, 1.1.1.35). Catalysed by enoyl-CoA hydratase/3-hydroxyacyl-CoA dehydrogenase: Bathy07g02240.
(20) 3-Oxooctanoyl-CoA <=> Hexanoyl-CoA + Acetyl-CoA. Hexanoyl-CoA + Acetyl-CoA <=> CoA + 3-Oxooctanoyl-CoA (R04747, EC 2.3.1.16). Catalysed by acetyl-CoA acyltransferase 1: Bathy05g04770.
(21) Hexanoyl-CoA => trans-Hex-2-enoyl-CoA. Hexanoyl-CoA + FAD <=> trans-Hex-2-enoyl-CoA + FADH2 (R04751, EC 1.3.3.6, 1.3.8.7). Catalysed by acyl-CoA oxidase: Bathy01g02720, Bathy02g05180, Bathy07g02510; acyl-CoA dehydrogenase: Bathy01g00240.
(22) trans-Hex-2-enoyl-CoA <=> (S)-Hydroxyhexanoyl-CoA. (S)-Hydroxyhexanoyl-CoA <=> trans-Hex-2-enoyl-CoA + H2O (R04749, EC 4.2.1.17). Catalysed by enoyl-CoA hydratase/3-hydroxyacyl-CoA dehydrogenase: Bathy07g02240.
(23) (S)-Hydroxyhexanoyl-CoA <=> 3-Oxohexanoyl-CoA. (S)-Hydroxyhexanoyl-CoA + NAD+ <=> 3-Oxohexanoyl-CoA + NADH + H+ (R04748, EC 1.1.1.211, 1.1.1.35). Catalysed by enoyl-CoA hydratase/3-hydroxyacyl-CoA dehydrogenase: Bathy07g02240.
(24) 3-Oxohexanoyl-CoA <=> Butanoyl-CoA + Acetyl-CoA. Acetyl-CoA + Butanoyl-CoA <=> CoA + 3-Oxohexanoyl-CoA (R01177, EC 2.3.1.16). Catalysed by acetyl-CoA acyltransferase 1: Bathy05g04770.
(25) Butanoyl-CoA <=> Crotonoyl-CoA. Butanoyl-CoA + FAD <=> FADH2 + Crotonoyl-CoA (R01175, EC 1.3.3.6, 1.3.8.7). Catalysed by acyl-CoA oxidase: Bathy01g02720, Bathy02g05180, Bathy07g02510; acyl-CoA dehydrogenase: Bathy01g00240.
(26) Crotonoyl-CoA <=> (S)-3-Hydroxybutanoyl-CoA. (S)-3-Hydroxybutanoyl-CoA <=> Crotonoyl-CoA + H2O (R03026, EC 4.2.1.17). Catalysed by enoyl-CoA hydratase/3-hydroxyacyl-CoA dehydrogenase: Bathy07g02240.
(27) (S)-3-Hydroxybutanoyl-CoA <=> Acetoacetyl-CoA. (S)-3-Hydroxybutanoyl-CoA + NAD+ <=> Acetoacetyl-CoA + NADH + H+ (R01975, EC 1.1.1.35). Catalysed by enoyl-CoA hydratase/3-hydroxyacyl-CoA dehydrogenase: Bathy07g02240.
(28) Acetoacetyl-CoA <=> Acetyl-CoA. 2 Acetyl-CoA <=> CoA + Acetoacetyl-CoA (R00238, EC 2.3.1.16). Catalysed by acetyl-CoA acyltransferase 1: Bathy05g04770.

[Fatty acid biosynthesis, initiation (module M00082, complete in this genome)]
(1) Acetyl-CoA => Malonyl-CoA. ATP + Acetyl-CoA + HCO3- <=> ADP + Orthophosphate + Malonyl-CoA (R00742, EC 6.4.1.2). Catalysed by acetyl-CoA carboxylase / biotin carboxylase 1: Bathy08g01850.
(2) Malonyl-CoA => Malonyl-[acyl-carrier protein]. Malonyl-CoA + Acyl-carrier protein <=> CoA + Malonyl-[acyl-carrier protein] (R01626, EC 2.3.1.39). Catalysed by [acyl-carrier-protein] S-malonyltransferase: Bathy10g01410, Bathy15g00060.
(3) From the substrate of step 1: Acetyl-CoA => Acetyl-[acyl-carrier protein]. Reaction R01624. No gene is listed for this step.
(4) Acetyl-[acyl-carrier protein] + Malonyl-[acyl-carrier protein] => Acetoacetyl-[acp]. Reaction R04355 (Bathy02g00020, Bathy02g01440, Bathy14g02260), as in step 1 of module M00083.
* Alternative to steps 3-4: Acetyl-CoA + Malonyl-[acyl-carrier protein] => Acetoacetyl-[acp]. Acetyl-CoA + Malonyl-[acyl-carrier protein] <=> Acetoacetyl-[acp] + CoA + CO2 (R10707, EC 2.3.1.180). Catalysed by 3-oxoacyl-[acyl-carrier-protein] synthase III: Bathy02g00990.

[beta-Oxidation, peroxisome, VLCFA (module M00861, partly present)]
(1) (6Z,9Z,12Z,15Z,18Z,21Z)-Tetracosahexaenoyl-CoA => (2E,6Z,9Z,12Z,15Z,18Z,21Z)-Tetracosaheptaenoyl-CoA. (6Z,9Z,12Z,15Z,18Z,21Z)-Tetracosahexaenoyl-CoA + Oxygen <=> (2E,6Z,9Z,12Z,15Z,18Z,21Z)-Tetracosaheptaenoyl-CoA + Hydrogen peroxide (R07934, EC 1.3.3.6). Catalysed by acyl-CoA oxidase: Bathy01g02720, Bathy02g05180, Bathy07g02510.
(2) (2E,6Z,9Z,12Z,15Z,18Z,21Z)-Tetracosaheptaenoyl-CoA => (3R,6Z,9Z,12Z,15Z,18Z,21Z)-3-Hydroxytetracosahexaenoyl-CoA. Reaction R07935. No gene is listed for this step.
(3) (3R,6Z,9Z,12Z,15Z,18Z,21Z)-3-Hydroxytetracosahexaenoyl-CoA => (6Z,9Z,12Z,15Z,18Z,21Z)-3-Oxotetracosahexaenoyl-CoA. Reaction R07936. No gene is listed for this step.
(4) (6Z,9Z,12Z,15Z,18Z,21Z)-3-Oxotetracosahexaenoyl-CoA => (4Z,7Z,10Z,13Z,16Z,19Z)-Docosahexaenoyl-CoA. (4Z,7Z,10Z,13Z,16Z,19Z)-Docosahexaenoyl-CoA + Acetyl-CoA <=> CoA + (6Z,9Z,12Z,15Z,18Z,21Z)-3-Oxotetracosahexaenoyl-CoA (R07937, EC 2.3.1.16). Catalysed by acetyl-CoA acyltransferase 1: Bathy05g04770.
(5) New starting compound: (6Z,9Z,12Z,15Z,18Z)-Tetracosapentaenoyl-CoA => (2E,6Z,9Z,12Z,15Z,18Z)-Tetracosahexaenoyl-CoA. (6Z,9Z,12Z,15Z,18Z)-Tetracosapentaenoyl-CoA + Oxygen <=> (2E,6Z,9Z,12Z,15Z,18Z)-Tetracosahexaenoyl-CoA + Hydrogen peroxide (R07950, EC 1.3.3.6). Catalysed by acyl-CoA oxidase: Bathy01g02720, Bathy02g05180, Bathy07g02510.
(6) (2E,6Z,9Z,12Z,15Z,18Z)-Tetracosahexaenoyl-CoA => (3R,6Z,9Z,12Z,15Z,18Z)-3-Hydroxytetracosapentaenoyl-CoA. Reaction R07951. No gene is listed for this step.
(7) (3R,6Z,9Z,12Z,15Z,18Z)-3-Hydroxytetracosapentaenoyl-CoA => (6Z,9Z,12Z,15Z,18Z)-3-Oxotetracosapentaenoyl-CoA. Reaction R07952. No gene is listed for this step.
(8) (6Z,9Z,12Z,15Z,18Z)-3-Oxotetracosapentaenoyl-CoA => (4Z,7Z,10Z,13Z,16Z)-Docosapentaenoyl-CoA. (4Z,7Z,10Z,13Z,16Z)-Docosapentaenoyl-CoA + Acetyl-CoA <=> CoA + (6Z,9Z,12Z,15Z,18Z)-3-Oxotetracosapentaenoyl-CoA (R07953, EC 2.3.1.16). Catalysed by acetyl-CoA acyltransferase 1: Bathy05g04770.

[Further reactions]
* trans-Hex-2-enoyl-CoA => Hexanoyl-CoA. trans-Hex-2-enoyl-CoA + NADPH + H+ <=> Hexanoyl-CoA + NADP+ (R06985, EC 1.3.1.38). Catalysed by mitochondrial enoyl-[acyl-carrier protein] reductase / trans-2-enoyl-CoA reductase: Bathy06g01630.
* trans-Oct-2-enoyl-CoA => Octanoyl-CoA. Octanoyl-CoA + NADP+ <=> trans-Oct-2-enoyl-CoA + NADPH + H+ (R03776, EC 1.3.1.38). Catalysed by mitochondrial enoyl-[acyl-carrier protein] reductase / trans-2-enoyl-CoA reductase: Bathy06g01630.
* trans-Dec-2-enoyl-CoA => Decanoyl-CoA. Decanoyl-CoA + NADP+ <=> trans-Dec-2-enoyl-CoA + NADPH + H+ (R04753, EC 1.3.1.38). Catalysed by mitochondrial enoyl-[acyl-carrier protein] reductase / trans-2-enoyl-CoA reductase: Bathy06g01630.
* 2-trans-Dodecenoyl-CoA => Lauroyl-CoA. Lauroyl-CoA + NADP+ <=> 2-trans-Dodecenoyl-CoA + NADPH + H+ (R03856, EC 1.3.1.38). Catalysed by mitochondrial enoyl-[acyl-carrier protein] reductase / trans-2-enoyl-CoA reductase: Bathy06g01630.
* trans-Tetradec-2-enoyl-CoA => Tetradecanoyl-CoA. Tetradecanoyl-CoA + NADP+ <=> trans-Tetradec-2-enoyl-CoA + NADPH + H+ (R03989, EC 1.3.1.38). Catalysed by mitochondrial enoyl-[acyl-carrier protein] reductase / trans-2-enoyl-CoA reductase: Bathy06g01630.
* trans-Hexadec-2-enoyl-CoA => Palmitoyl-CoA. Palmitoyl-CoA + NADP+ <=> trans-Hexadec-2-enoyl-CoA + NADPH + H+ (R01278, EC 1.3.1.38). Catalysed by mitochondrial enoyl-[acyl-carrier protein] reductase / trans-2-enoyl-CoA reductase: Bathy06g01630.
* Hexadecanoic acid => Palmitoyl-CoA. ATP + Hexadecanoic acid + CoA <=> AMP + Palmitoyl-CoA + Diphosphate (R01280, EC 6.2.1.3). Catalysed by long-chain-fatty-acid---CoA ligase: Bathy03g00270, Bathy07g03820.
* Hexadecanoyl-[acp] => 3-Oxostearoyl-[acp]. Hexadecanoyl-[acp] + Malonyl-[acyl-carrier protein] <=> 3-Oxostearoyl-[acp] + Acyl-carrier protein + CO2 (R07762, EC 2.3.1.179). Catalysed by 3-oxoacyl-[acyl-carrier-protein] synthase II: Bathy02g00020, Bathy02g01440, Bathy14g02260.
* 3-Oxostearoyl-[acp] => (3R)-3-Hydroxyoctadecanoyl-[acyl-carrier protein]. 3-Oxostearoyl-[acp] + NADPH + H+ <=> (3R)-3-Hydroxyoctadecanoyl-[acyl-carrier protein] + NADP+ (R07763, EC 1.1.1.100). Catalysed by 3-oxoacyl-[acyl-carrier protein] reductase: Bathy01g02150.
* (3R)-3-Hydroxyoctadecanoyl-[acyl-carrier protein] => (2E)-Octadecenoyl-[acp]. (3R)-3-Hydroxyoctadecanoyl-[acyl-carrier protein] <=> (2E)-Octadecenoyl-[acp] + H2O (R07764, EC 2.3.1.-, 4.2.1.-). Catalysed by 3-hydroxyacyl-[acyl-carrier-protein] dehydratase: Bathy09g04270.
* (2E)-Octadecenoyl-[acp] => Octadecanoyl-[acyl-carrier protein]. (2E)-Octadecenoyl-[acp] + NADH + H+ <=> Octadecanoyl-[acyl-carrier protein] + NAD+ (R07765, EC 1.3.1.9). Catalysed by enoyl-[acyl-carrier protein] reductase I: Bathy04g03720.
* Links Octadecanoyl-[acyl-carrier protein] and Oleoyl-[acyl-carrier protein]. Octadecanoyl-[acyl-carrier protein] + 2 Reduced ferredoxin + Oxygen + 2 H+ <=> Oleoyl-[acyl-carrier protein] + 2 Oxidized ferredoxin + 2 H2O (R03370, EC 1.14.19.2). Catalysed by acyl-[acyl-carrier protein] desaturase: Bathy08g02860.
* Palmitoyl-CoA => Hexadecanoic acid. Palmitoyl-CoA + H2O <=> CoA + Hexadecanoic acid (R01274, EC 3.1.2.22). Catalysed by palmitoyl-protein thioesterase: Bathy06g01330.
* 3-Hydroxyoctadecanoyl-CoA => (2E)-Octadecenoyl-CoA. 3-Hydroxyoctadecanoyl-CoA <=> (2E)-Octadecenoyl-CoA + H2O (R07760, EC 4.2.1.134). Catalysed by very-long-chain (3R)-3-hydroxyacyl-CoA dehydratase: Bathy03g04510, Bathy04g02110.
* (2E)-Octadecenoyl-CoA => Stearoyl-CoA. (2E)-Octadecenoyl-CoA + NADPH + H+ <=> Stearoyl-CoA + NADP+ (R07761, EC 1.3.1.93). Catalysed by very-long-chain enoyl-CoA reductase: Bathy07g01910.
* Links Stearoyl-CoA and Oleoyl-CoA. Stearoyl-CoA + 2 Ferrocytochrome b5 + Oxygen + 2 H+ <=> Oleoyl-CoA + 2 Ferricytochrome b5 + 2 H2O (R02222, EC 1.14.19.1). Catalysed by stearoyl-CoA desaturase (Delta-9 desaturase): Bathy06g03330.
* Linoleoyl-CoA => gamma-Linolenoyl-CoA. Linoleoyl-CoA + 2 Ferrocytochrome b5 + Oxygen + 2 H+ <=> gamma-Linolenoyl-CoA + 2 Ferricytochrome b5 + 2 H2O (R03814, EC 1.14.19.3). Catalysed by acyl-CoA 6-desaturase (Delta-6 desaturase): Bathy17g00650.
* (9Z,12Z,15Z)-Octadecatrienoyl-CoA => (6Z,9Z,12Z,15Z)-Octadecatetraenoyl-CoA. (9Z,12Z,15Z)-Octadecatrienoyl-CoA + 2 Ferrocytochrome b5 + Oxygen + 2 H+ <=> (6Z,9Z,12Z,15Z)-Octadecatetraenoyl-CoA + 2 Ferricytochrome b5 + 2 H2O (R07933, EC 1.14.19.3). Catalysed by acyl-CoA 6-desaturase (Delta-6 desaturase): Bathy17g00650.
* Oleoyl-CoA => (6Z,9Z)-Octadecadienoyl-CoA. Oleoyl-CoA + 2 Ferrocytochrome b5 + Oxygen + 2 H+ <=> (6Z,9Z)-Octadecadienoyl-CoA + 2 Ferricytochrome b5 + 2 H2O (R12167, EC 1.14.19.3). Catalysed by acyl-CoA 6-desaturase (Delta-6 desaturase): Bathy17g00650.
* (9Z,12Z,15Z,18Z,21Z)-Tetracosapentaenoyl-CoA => (6Z,9Z,12Z,15Z,18Z,21Z)-Tetracosahexaenoyl-CoA. (9Z,12Z,15Z,18Z,21Z)-Tetracosapentaenoyl-CoA + 2 Ferrocytochrome b5 + Oxygen + 2 H+ <=> (6Z,9Z,12Z,15Z,18Z,21Z)-Tetracosahexaenoyl-CoA + 2 Ferricytochrome b5 + 2 H2O (R11110, EC 1.14.19.3). Catalysed by acyl-CoA 6-desaturase (Delta-6 desaturase): Bathy17g00650.
* (9Z,12Z,15Z,18Z)-Tetracosatetraenoyl-CoA => (6Z,9Z,12Z,15Z,18Z)-Tetracosapentaenoyl-CoA. (9Z,12Z,15Z,18Z)-Tetracosatetraenoyl-CoA + 2 Ferrocytochrome b5 + Oxygen + 2 H+ <=> (6Z,9Z,12Z,15Z,18Z)-Tetracosapentaenoyl-CoA + 2 Ferricytochrome b5 + 2 H2O (R11111, EC 1.14.19.3). Catalysed by acyl-CoA 6-desaturase (Delta-6 desaturase): Bathy17g00650.
* Icosenoyl-CoA => (8Z,11Z)-Icosadienoyl-CoA. Icosenoyl-CoA + 2 Ferrocytochrome b5 + Oxygen + 2 H+ <=> (8Z,11Z)-Icosadienoyl-CoA + 2 Ferricytochrome b5 + 2 H2O (R12168, EC 1.14.19.3). Catalysed by acyl-CoA 6-desaturase (Delta-6 desaturase): Bathy17g00650.
* (11Z,14Z,17Z)-Icosatrienoyl-CoA => (8Z,11Z,14Z,17Z)-Icosatetraenoyl-CoA. (11Z,14Z,17Z)-Icosatrienoyl-CoA + 2 Ferrocytochrome b5 + Oxygen + 2 H+ <=> (8Z,11Z,14Z,17Z)-Icosatetraenoyl-CoA + 2 Ferricytochrome b5 + 2 H2O (R12170, EC 1.14.19.3). Catalysed by acyl-CoA 6-desaturase (Delta-6 desaturase): Bathy17g00650.
* (11Z,14Z)-Icosadienoyl-CoA => 8,11,14-Eicosatrienoyl-CoA. (11Z,14Z)-Icosadienoyl-CoA + 2 Ferrocytochrome b5 + Oxygen + 2 H+ <=> 8,11,14-Eicosatrienoyl-CoA + 2 Ferricytochrome b5 + 2 H2O (R12171, EC 1.14.19.3). Catalysed by acyl-CoA 6-desaturase (Delta-6 desaturase): Bathy17g00650.
* Malonate => Malonyl-CoA. ATP + Malonate + CoA <=> AMP + Diphosphate + Malonyl-CoA (R12300, EC 6.2.1.76, 6.2.1.-). Catalysed by malonyl-CoA/methylmalonyl-CoA synthetase: Bathy11g01650.

[Other genes on the map]
* Bathy10g01990: hypothetical protein [K10244; EC 2.3.1.199]
* Bathy14g02650: hypothetical protein [K10249; EC 2.3.1.199]

[Modules complete in this genome]
* beta-Oxidation, acyl-CoA synthesis (M00086)
* Fatty acid biosynthesis, initiation (M00082)
* Fatty acid biosynthesis, elongation (M00083)
* beta-Oxidation (M00087)
